One subsystem of KBase model GCF_000317615.1, a genome-scale metabolic model of Dactylococcopsis salina PCC 8305: 6 reactions and 3 genes.
The model file names no subsystems; reactions are grouped by the subsystem or pathway that their identifiers have in BiGG, VMH, KEGG or MetaCyc, so a group may be only a fragment of its pathway.

1. 5-methyltetrahydrofolate:NADP+ oxidoreductase, EC 1.5.1.20
   NADP + 5-Methyltetrahydrofolate <-> NADPH + H+ + 5-10-Methylenetetrahydrofolate  (cytosol)
   Genes: DACSA_RS13850

2. 5,10-methylenetetrahydrofolate:NADP+ oxidoreductase, EC 1.5.1.5
   NADP + 5-10-Methylenetetrahydrofolate <-> NADPH + 5-10-Methenyltetrahydrofolate  (cytosol)
   Genes: DACSA_RS13355

3. 5,10-Methenyltetrahydrofolate 5-hydrolase(decyclizing), EC 3.5.4.9
   H2O + 5-10-Methenyltetrahydrofolate <-> H+ + 10-Formyltetrahydrofolate  (cytosol)
   Genes: DACSA_RS13355

4. 5-methyltetrahydrofolate:NAD+ oxidoreductase, EC 1.5.1.20
   NAD + 5-Methyltetrahydrofolate <-> NADH + H+ + 5-10-Methylenetetrahydrofolate  (cytosol)
   Genes: DACSA_RS13850

5. 5-Formyltetrahydrofolate cyclo-ligase (ADP-forming), EC 6.3.3.2
   ATP + 5-Formyltetrahydrofolate -> ADP + Phosphate + 5-10-Methenyltetrahydrofolate  (cytosol)
   Genes: DACSA_RS09265

6. 5,6,7,8-Tetrahydrofolate:NADP+ oxidoreductase, EC 1.5.1.3
   NADPH + H+ + Dihydrofolate -> NADP + Tetrahydrofolate  (cytosol)

Genes: DACSA_RS13850, DACSA_RS13355, DACSA_RS09265

Subsystem: One carbon pool by folate